Fatty acid metabolism - Thermobifida fusca
KEGG pathway tfu01212
Organism: Thermobifida fusca (Prokaryotes > Bacteria > Actinomycetota > Thermobifida)
The steps and any description are KEGG's general ones. This genome's genes are matched to them by orthology.
Class: Pathway map

## beta-Oxidation (module M00087, partly present)
1) Palmitoyl-CoA => trans-Hexadec-2-enoyl-CoA. Palmitoyl-CoA + FAD <=> trans-Hexadec-2-enoyl-CoA + FADH2 (R01279, EC 1.3.3.6, 1.3.8.7, 1.3.8.8). Catalysed by acyl-CoA oxidase: Tfu_2239; acyl-CoA dehydrogenase: Tfu_1282, Tfu_1284, Tfu_1999, Tfu_2485; long-chain-acyl-CoA dehydrogenase: Tfu_1512.
2) trans-Hexadec-2-enoyl-CoA <=> (S)-3-Hydroxyhexadecanoyl-CoA. (S)-3-Hydroxyhexadecanoyl-CoA <=> trans-Hexadec-2-enoyl-CoA + H2O (R04738, EC 4.2.1.17). Catalysed by enoyl-CoA hydratase: Tfu_0067, Tfu_0590.
3) (S)-3-Hydroxyhexadecanoyl-CoA <=> 3-Oxopalmitoyl-CoA. Reaction R04737. No gene is listed for this step.
4) 3-Oxopalmitoyl-CoA <=> Tetradecanoyl-CoA + Acetyl-CoA. Tetradecanoyl-CoA + Acetyl-CoA <=> CoA + 3-Oxopalmitoyl-CoA (R03991, EC 2.3.1.16). Catalysed by acetyl-CoA acyltransferase: Tfu_0253, Tfu_1278, Tfu_1903.
5) Tetradecanoyl-CoA => trans-Tetradec-2-enoyl-CoA. Tetradecanoyl-CoA + FAD <=> trans-Tetradec-2-enoyl-CoA + FADH2 (R03990, EC 1.3.3.6, 1.3.8.7, 1.3.8.8). Catalysed by acyl-CoA oxidase: Tfu_2239; acyl-CoA dehydrogenase: Tfu_1282, Tfu_1284, Tfu_1999, Tfu_2485; long-chain-acyl-CoA dehydrogenase: Tfu_1512.
6) trans-Tetradec-2-enoyl-CoA <=> (S)-3-Hydroxytetradecanoyl-CoA. (S)-3-Hydroxytetradecanoyl-CoA <=> trans-Tetradec-2-enoyl-CoA + H2O (R04740, EC 4.2.1.17). Catalysed by enoyl-CoA hydratase: Tfu_0067, Tfu_0590.
7) (S)-3-Hydroxytetradecanoyl-CoA <=> 3-Oxotetradecanoyl-CoA. Reaction R04739. No gene is listed for this step.
8) 3-Oxotetradecanoyl-CoA <=> Lauroyl-CoA + Acetyl-CoA. Lauroyl-CoA + Acetyl-CoA <=> CoA + 3-Oxotetradecanoyl-CoA (R03858, EC 2.3.1.16). Catalysed by acetyl-CoA acyltransferase: Tfu_0253, Tfu_1278, Tfu_1903.
9) Lauroyl-CoA => 2-trans-Dodecenoyl-CoA. Lauroyl-CoA + FAD <=> 2-trans-Dodecenoyl-CoA + FADH2 (R03857, EC 1.3.3.6, 1.3.8.7, 1.3.8.8). Catalysed by acyl-CoA oxidase: Tfu_2239; acyl-CoA dehydrogenase: Tfu_1282, Tfu_1284, Tfu_1999, Tfu_2485; long-chain-acyl-CoA dehydrogenase: Tfu_1512.
10) 2-trans-Dodecenoyl-CoA <=> (S)-3-Hydroxydodecanoyl-CoA. (S)-3-Hydroxydodecanoyl-CoA <=> 2-trans-Dodecenoyl-CoA + H2O (R04170, EC 4.2.1.17). Catalysed by enoyl-CoA hydratase: Tfu_0067, Tfu_0590.
11) (S)-3-Hydroxydodecanoyl-CoA <=> 3-Oxododecanoyl-CoA. Reaction R04741. No gene is listed for this step.
12) 3-Oxododecanoyl-CoA <=> Decanoyl-CoA + Acetyl-CoA. Decanoyl-CoA + Acetyl-CoA <=> CoA + 3-Oxododecanoyl-CoA (R04742, EC 2.3.1.16). Catalysed by acetyl-CoA acyltransferase: Tfu_0253, Tfu_1278, Tfu_1903.
13) Decanoyl-CoA => trans-Dec-2-enoyl-CoA. Decanoyl-CoA + FAD <=> trans-Dec-2-enoyl-CoA + FADH2 (R04754, EC 1.3.3.6, 1.3.8.7, 1.3.8.8). Catalysed by acyl-CoA oxidase: Tfu_2239; acyl-CoA dehydrogenase: Tfu_1282, Tfu_1284, Tfu_1999, Tfu_2485; long-chain-acyl-CoA dehydrogenase: Tfu_1512.
14) trans-Dec-2-enoyl-CoA <=> (S)-Hydroxydecanoyl-CoA. (S)-Hydroxydecanoyl-CoA <=> trans-Dec-2-enoyl-CoA + H2O (R04744, EC 4.2.1.17). Catalysed by enoyl-CoA hydratase: Tfu_0067, Tfu_0590.
15) (S)-Hydroxydecanoyl-CoA <=> 3-Oxodecanoyl-CoA. Reaction R04743. No gene is listed for this step.
16) 3-Oxodecanoyl-CoA <=> Octanoyl-CoA + Acetyl-CoA. Octanoyl-CoA + Acetyl-CoA <=> CoA + 3-Oxodecanoyl-CoA (R03778, EC 2.3.1.16). Catalysed by acetyl-CoA acyltransferase: Tfu_0253, Tfu_1278, Tfu_1903.
17) Octanoyl-CoA => trans-Oct-2-enoyl-CoA. Octanoyl-CoA + FAD <=> trans-Oct-2-enoyl-CoA + FADH2 (R03777, EC 1.3.3.6, 1.3.8.7, 1.3.8.8). Catalysed by acyl-CoA oxidase: Tfu_2239; acyl-CoA dehydrogenase: Tfu_1282, Tfu_1284, Tfu_1999, Tfu_2485; long-chain-acyl-CoA dehydrogenase: Tfu_1512.
18) trans-Oct-2-enoyl-CoA <=> (S)-3-Hydroxyoctanoyl-CoA. (S)-3-Hydroxyoctanoyl-CoA <=> trans-Oct-2-enoyl-CoA + H2O (R04746, EC 4.2.1.17). Catalysed by enoyl-CoA hydratase: Tfu_0067, Tfu_0590.
19) (S)-3-Hydroxyoctanoyl-CoA <=> 3-Oxooctanoyl-CoA. Reaction R04745. No gene is listed for this step.
20) 3-Oxooctanoyl-CoA <=> Hexanoyl-CoA + Acetyl-CoA. Hexanoyl-CoA + Acetyl-CoA <=> CoA + 3-Oxooctanoyl-CoA (R04747, EC 2.3.1.16). Catalysed by acetyl-CoA acyltransferase: Tfu_0253, Tfu_1278, Tfu_1903.
21) Hexanoyl-CoA => trans-Hex-2-enoyl-CoA. Hexanoyl-CoA + FAD <=> trans-Hex-2-enoyl-CoA + FADH2 (R04751, EC 1.3.3.6, 1.3.8.7, 1.3.8.8). Catalysed by acyl-CoA oxidase: Tfu_2239; acyl-CoA dehydrogenase: Tfu_1282, Tfu_1284, Tfu_1999, Tfu_2485; long-chain-acyl-CoA dehydrogenase: Tfu_1512.
22) trans-Hex-2-enoyl-CoA <=> (S)-Hydroxyhexanoyl-CoA. (S)-Hydroxyhexanoyl-CoA <=> trans-Hex-2-enoyl-CoA + H2O (R04749, EC 4.2.1.17). Catalysed by enoyl-CoA hydratase: Tfu_0067, Tfu_0590.
23) (S)-Hydroxyhexanoyl-CoA <=> 3-Oxohexanoyl-CoA. Reaction R04748. No gene is listed for this step.
24) 3-Oxohexanoyl-CoA <=> Butanoyl-CoA + Acetyl-CoA. Acetyl-CoA + Butanoyl-CoA <=> CoA + 3-Oxohexanoyl-CoA (R01177, EC 2.3.1.16, 2.3.1.9). Catalysed by acetyl-CoA C-acetyltransferase: Tfu_0436, Tfu_1520, Tfu_2394; acetyl-CoA acyltransferase: Tfu_0253, Tfu_1278, Tfu_1903.
25) Butanoyl-CoA <=> Crotonoyl-CoA. Butanoyl-CoA + FAD <=> FADH2 + Crotonoyl-CoA (R01175, EC 1.3.3.6, 1.3.8.7). Catalysed by acyl-CoA oxidase: Tfu_2239; acyl-CoA dehydrogenase: Tfu_1282, Tfu_1284, Tfu_1999, Tfu_2485.
26) Crotonoyl-CoA <=> (S)-3-Hydroxybutanoyl-CoA. (S)-3-Hydroxybutanoyl-CoA <=> Crotonoyl-CoA + H2O (R03026, EC 4.2.1.17). Catalysed by enoyl-CoA hydratase: Tfu_0067, Tfu_0590.
27) (S)-3-Hydroxybutanoyl-CoA <=> Acetoacetyl-CoA. Reaction R01975. No gene is listed for this step.
28) Acetoacetyl-CoA <=> Acetyl-CoA. 2 Acetyl-CoA <=> CoA + Acetoacetyl-CoA (R00238, EC 2.3.1.16, 2.3.1.9). Catalysed by acetyl-CoA C-acetyltransferase: Tfu_0436, Tfu_1520, Tfu_2394; acetyl-CoA acyltransferase: Tfu_0253, Tfu_1278, Tfu_1903.

## Fatty acid biosynthesis, initiation (module M00082, partly present)
1) Acetyl-CoA => Malonyl-CoA. ATP + Acetyl-CoA + HCO3- <=> ADP + Orthophosphate + Malonyl-CoA (R00742, EC 6.4.1.2). Catalysed by acetyl-CoA carboxylase biotin carboxyl carrier protein: Tfu_1513; acetyl-CoA/propionyl-CoA/long-chain acyl-CoA carboxylase, biotin carboxylase, biotin carboxyl carrier protein: Tfu_1228, Tfu_2557.
2) Malonyl-CoA => Malonyl-[acyl-carrier protein]. Malonyl-CoA + Acyl-carrier protein <=> CoA + Malonyl-[acyl-carrier protein] (R01626, EC 2.3.1.39). Catalysed by [acyl-carrier-protein] S-malonyltransferase: Tfu_1973.
3) From the substrate of step 1: Acetyl-CoA => Acetyl-[acyl-carrier protein]. Reaction R01624. No gene is listed for this step.
4) Acetyl-[acyl-carrier protein] + Malonyl-[acyl-carrier protein] => Acetoacetyl-[acp]. Acetyl-[acyl-carrier protein] + Malonyl-[acyl-carrier protein] <=> Acetoacetyl-[acp] + CO2 + Acyl-carrier protein (R04355, EC 2.3.1.179). Catalysed by 3-oxoacyl-[acyl-carrier-protein] synthase II: Tfu_1976.
* Alternative to steps 3-4: Acetyl-CoA + Malonyl-[acyl-carrier protein] => Acetoacetyl-[acp]. Acetyl-CoA + Malonyl-[acyl-carrier protein] <=> Acetoacetyl-[acp] + CoA + CO2 (R10707, EC 2.3.1.180). Catalysed by 3-oxoacyl-[acyl-carrier-protein] synthase III: Tfu_1229, Tfu_1974.

## Further reactions
* Acetoacetyl-[acp] => (3R)-3-Hydroxybutanoyl-[acyl-carrier protein]. (3R)-3-Hydroxybutanoyl-[acyl-carrier protein] + NADP+ <=> Acetoacetyl-[acp] + NADPH + H+ (R04533, EC 1.1.1.100). Catalysed by 3-oxoacyl-[acyl-carrier protein] reductase: Tfu_1843, Tfu_2308.
* Butyryl-[acp] + Malonyl-[acyl-carrier protein] => 3-Oxohexanoyl-[acp]. Butyryl-[acp] + Malonyl-[acyl-carrier protein] <=> 3-Oxohexanoyl-[acp] + CO2 + Acyl-carrier protein (R04952, EC 2.3.1.179). Catalysed by 3-oxoacyl-[acyl-carrier-protein] synthase II: Tfu_1976.
* 3-Oxohexanoyl-[acp] => (3R)-3-Hydroxyhexanoyl-[acyl-carrier protein]. (3R)-3-Hydroxyhexanoyl-[acyl-carrier protein] + NADP+ <=> 3-Oxohexanoyl-[acp] + NADPH + H+ (R04953, EC 1.1.1.100). Catalysed by 3-oxoacyl-[acyl-carrier protein] reductase: Tfu_1843, Tfu_2308.
* Hexanoyl-[acp] + Malonyl-[acyl-carrier protein] => 3-Oxooctanoyl-[acp]. Hexanoyl-[acp] + Malonyl-[acyl-carrier protein] <=> 3-Oxooctanoyl-[acp] + CO2 + Acyl-carrier protein (R04957, EC 2.3.1.179). Catalysed by 3-oxoacyl-[acyl-carrier-protein] synthase II: Tfu_1976.
* 3-Oxooctanoyl-[acp] => (3R)-3-Hydroxyoctanoyl-[acyl-carrier protein]. (3R)-3-Hydroxyoctanoyl-[acyl-carrier protein] + NADP+ <=> 3-Oxooctanoyl-[acp] + NADPH + H+ (R04536, EC 1.1.1.100). Catalysed by 3-oxoacyl-[acyl-carrier protein] reductase: Tfu_1843, Tfu_2308.
* Octanoyl-[acp] + Malonyl-[acyl-carrier protein] => 3-Oxodecanoyl-[acp]. Octanoyl-[acp] + Malonyl-[acyl-carrier protein] <=> 3-Oxodecanoyl-[acp] + CO2 + Acyl-carrier protein (R04960, EC 2.3.1.179). Catalysed by 3-oxoacyl-[acyl-carrier-protein] synthase II: Tfu_1976.
* 3-Oxodecanoyl-[acp] => (3R)-3-Hydroxydecanoyl-[acyl-carrier protein]. (3R)-3-Hydroxydecanoyl-[acyl-carrier protein] + NADP+ <=> 3-Oxodecanoyl-[acp] + NADPH (R04534, EC 1.1.1.100). Catalysed by 3-oxoacyl-[acyl-carrier protein] reductase: Tfu_1843, Tfu_2308.
* Decanoyl-[acp] + Malonyl-[acyl-carrier protein] => 3-Oxododecanoyl-[acp]. Decanoyl-[acp] + Malonyl-[acyl-carrier protein] <=> 3-Oxododecanoyl-[acp] + CO2 + Acyl-carrier protein (R04963, EC 2.3.1.179). Catalysed by 3-oxoacyl-[acyl-carrier-protein] synthase II: Tfu_1976.
* 3-Oxododecanoyl-[acp] => (3R)-3-Hydroxydodecanoyl-[acyl-carrier protein]. (3R)-3-Hydroxydodecanoyl-[acyl-carrier protein] + NADP+ <=> 3-Oxododecanoyl-[acp] + NADPH + H+ (R04964, EC 1.1.1.100). Catalysed by 3-oxoacyl-[acyl-carrier protein] reductase: Tfu_1843, Tfu_2308.
* Dodecanoyl-[acyl-carrier protein] + Malonyl-[acyl-carrier protein] => 3-Oxotetradecanoyl-[acp]. Dodecanoyl-[acyl-carrier protein] + Malonyl-[acyl-carrier protein] <=> 3-Oxotetradecanoyl-[acp] + CO2 + Acyl-carrier protein (R04726, EC 2.3.1.179). Catalysed by 3-oxoacyl-[acyl-carrier-protein] synthase II: Tfu_1976.
* 3-Oxotetradecanoyl-[acp] => (3R)-3-Hydroxytetradecanoyl-[acyl-carrier protein]. (3R)-3-Hydroxytetradecanoyl-[acyl-carrier protein] + NADP+ <=> 3-Oxotetradecanoyl-[acp] + NADPH + H+ (R04566, EC 1.1.1.100). Catalysed by 3-oxoacyl-[acyl-carrier protein] reductase: Tfu_1843, Tfu_2308.
* Tetradecanoyl-[acp] + Malonyl-[acyl-carrier protein] => 3-Oxohexadecanoyl-[acp]. Tetradecanoyl-[acp] + Malonyl-[acyl-carrier protein] <=> 3-Oxohexadecanoyl-[acp] + CO2 + Acyl-carrier protein (R04968, EC 2.3.1.179). Catalysed by 3-oxoacyl-[acyl-carrier-protein] synthase II: Tfu_1976.
* 3-Oxohexadecanoyl-[acp] => (3R)-3-Hydroxypalmitoyl-[acyl-carrier protein]. (3R)-3-Hydroxypalmitoyl-[acyl-carrier protein] + NADP+ <=> 3-Oxohexadecanoyl-[acp] + NADPH + H+ (R04543, EC 1.1.1.100). Catalysed by 3-oxoacyl-[acyl-carrier protein] reductase: Tfu_1843, Tfu_2308.
* (6Z,9Z,12Z,15Z,18Z,21Z)-Tetracosahexaenoyl-CoA => (2E,6Z,9Z,12Z,15Z,18Z,21Z)-Tetracosaheptaenoyl-CoA. (6Z,9Z,12Z,15Z,18Z,21Z)-Tetracosahexaenoyl-CoA + Oxygen <=> (2E,6Z,9Z,12Z,15Z,18Z,21Z)-Tetracosaheptaenoyl-CoA + Hydrogen peroxide (R07934, EC 1.3.3.6). Catalysed by acyl-CoA oxidase: Tfu_2239.
* (6Z,9Z,12Z,15Z,18Z)-Tetracosapentaenoyl-CoA => (2E,6Z,9Z,12Z,15Z,18Z)-Tetracosahexaenoyl-CoA. (6Z,9Z,12Z,15Z,18Z)-Tetracosapentaenoyl-CoA + Oxygen <=> (2E,6Z,9Z,12Z,15Z,18Z)-Tetracosahexaenoyl-CoA + Hydrogen peroxide (R07950, EC 1.3.3.6). Catalysed by acyl-CoA oxidase: Tfu_2239.
* Hexadecanoic acid => Palmitoyl-CoA. ATP + Hexadecanoic acid + CoA <=> AMP + Palmitoyl-CoA + Diphosphate (R01280, EC 6.2.1.3). Catalysed by long-chain-fatty-acid---CoA ligase: Tfu_1031, Tfu_1733, Tfu_1998, Tfu_2158.
* Hexadecanoyl-[acp] => 3-Oxostearoyl-[acp]. Hexadecanoyl-[acp] + Malonyl-[acyl-carrier protein] <=> 3-Oxostearoyl-[acp] + Acyl-carrier protein + CO2 (R07762, EC 2.3.1.179). Catalysed by 3-oxoacyl-[acyl-carrier-protein] synthase II: Tfu_1976.
* 3-Oxostearoyl-[acp] => (3R)-3-Hydroxyoctadecanoyl-[acyl-carrier protein]. 3-Oxostearoyl-[acp] + NADPH + H+ <=> (3R)-3-Hydroxyoctadecanoyl-[acyl-carrier protein] + NADP+ (R07763, EC 1.1.1.100). Catalysed by 3-oxoacyl-[acyl-carrier protein] reductase: Tfu_1843, Tfu_2308.
* Links Stearoyl-CoA and Oleoyl-CoA. Stearoyl-CoA + 2 Ferrocytochrome b5 + Oxygen + 2 H+ <=> Oleoyl-CoA + 2 Ferricytochrome b5 + 2 H2O (R02222, EC 1.14.19.1). Catalysed by stearoyl-CoA desaturase (Delta-9 desaturase): Tfu_0413.

## Modules complete in this genome
* beta-Oxidation, acyl-CoA synthesis (M00086)
